One subsystem of AGORA2 Staphylococcus aureus KT Y21, a genome-scale metabolic model of Staphylococcus aureus KT Y21, version 2.01: 9 reactions and 14 genes.

1. Acetyl Coenzyme A C-Acetyltransferase, EC 2.3.1.9
   2 Acetyl-CoA ⇌ Acetoacetyl-CoA + CoA  (cytosol)
   Genes: (C428_RS08055 or C428_RS09790 or C428_RS08655) or (C428_RS09790 or C428_RS08055)

2. anthranilate synthase, EC 4.1.3.27
   chorismate + L-glutamine → anthranilate + L-glutamate + H+ + Pyruvate  (cytosol)
   Genes: 1231382.3.1352_1.peg or 1231382.3.1353_2.peg

3. anthranilate phosphoribosyltransferase, EC 2.4.2.18
   anthranilate + 5-Phospho-alpha-D-ribose 1-diphosphate → Diphosphate + N-(5-Phospho-D-ribosyl)anthranilate  (cytosol)
   Genes: 1231382.3.1354_5.peg

4. phosphoribosylanthranilate isomerase, EC 5.3.1.24
   N-(5-Phospho-D-ribosyl)anthranilate ⇌ 1-(2-Carboxyphenylamino)-1-deoxy-D-ribulose 5-phosphate  (cytosol)
   Genes: 1231382.3.1356_6.peg

5. indole-3-glycerol-phosphate synthase, EC 4.1.1.48
   1-(2-Carboxyphenylamino)-1-deoxy-D-ribulose 5-phosphate + H+ → C-(3-Indolyl)-glycerol 3-phosphate + CO2 + H2O  (cytosol)
   Genes: 1231382.3.1355_9.peg

6. tryptophan synthase (indoleglycerol phosphate), EC 4.2.1.20
   C-(3-Indolyl)-glycerol 3-phosphate + L-serine → Glyceraldehyde 3-phosphate + H2O + L-tryptophan  (cytosol)
   Genes: 1231382.3.1357_11.peg or 1231382.3.1358_10.peg

7. (1S,2R)-1-C-(indol-3-yl)glycerol 3-phosphate, EC 4.2.1.20
   C-(3-Indolyl)-glycerol 3-phosphate ⇌ Glyceraldehyde 3-phosphate + Indole  (cytosol)
   Genes: C428_RS10615 and C428_RS10610

8. tryptophan synthase (indole), EC 4.2.1.122, 4.2.1.20
   Indole + L-serine → H2O + L-tryptophan  (cytosol)
   Genes: C428_RS10615 and C428_RS10610

9. anthranilate synthase 2, EC 4.1.3.27
   chorismate + Ammonium → anthranilate + H2O + H+ + Pyruvate  (cytosol)
   Genes: C428_RS10585 and C428_RS10590

Subsystem: Tryptophan metabolism